Lactobacillus reuteri strain 484_39 (Tjmoutinho/Lactobacillus): Butanoate metabolism
Organism: Limosilactobacillus reuteri
3 reactions and 2 genes.
The model file names no subsystems; reactions are grouped by the subsystem or pathway that their identifiers have in BiGG, VMH, KEGG or MetaCyc, so a group may be only a fragment of its pathway.

1. (R,R)-Butane-2,3-diol:NAD+ oxidoreductase, EC 1.1.1.4
   NAD + BDOH <=> NADH + H+ + ACTN  (cytosol)
   Genes: 1598_._178_._peg_._2066

2. (R)-Acetoin racemase, EC 5.1.2.4
   ACTN <=> (S)-Acetoin  (cytosol)
   Genes: 1598_._178_._peg_._1673

3. Acetoin:NAD+ oxidoreductase, EC 1.1.1.-, 1.1.1.304, 1.1.1.5
   NAD + ACTN <=> NADH + H+ + DTYL  (cytosol)
   Genes: 1598_._178_._peg_._2066